A KEGG organism pathway
Organism: Halocatena salina (Prokaryotes > Archaea > Methanobacteriota > Halocatena)
Derived from the reference map by orthology, which does not show that the pathway is active here.

Reaction sequence 1:
Step 1: Pyruvate => (S)-2-Acetolactate. (S)-2-Acetolactate + CO2 <=> 2 Pyruvate (R00226, EC 2.2.1.6). Catalysed by acetolactate synthase I/II/III large subunit: MW046_02700, ilvB (MW046_12570), MW046_15075; acetolactate synthase I/III small subunit: ilvN (MW046_12565).
Step 2: (S)-2-Acetolactate <=> 3-Hydroxy-3-methyl-2-oxobutanoic acid (R05071, EC 1.1.1.86). Catalysed by ketol-acid reductoisomerase: ilvC (MW046_12560).
Step 3: 3-Hydroxy-3-methyl-2-oxobutanoic acid => (R)-2,3-Dihydroxy-3-methylbutanoate. (R)-2,3-Dihydroxy-3-methylbutanoate + NADP+ <=> 3-Hydroxy-3-methyl-2-oxobutanoic acid + NADPH + H+ (R04440, EC 1.1.1.86). Catalysed by ketol-acid reductoisomerase: ilvC.
- Alternative to steps 2-3: (S)-2-Acetolactate => (R)-2,3-Dihydroxy-3-methylbutanoate. (R)-2,3-Dihydroxy-3-methylbutanoate + NADP+ <=> (S)-2-Acetolactate + NADPH + H+ (R04439, EC 1.1.1.86). Catalysed by ketol-acid reductoisomerase: ilvC.
Step 4: (R)-2,3-Dihydroxy-3-methylbutanoate => 3-Methyl-2-oxobutanoic acid. (R)-2,3-Dihydroxy-3-methylbutanoate <=> 3-Methyl-2-oxobutanoic acid + H2O (R04441, EC 4.2.1.9). Catalysed by dihydroxy-acid dehydratase: ilvD (MW046_11715).
Step 5: 3-Methyl-2-oxobutanoic acid <=> L-Valine. L-Valine + 2-Oxoglutarate <=> 3-Methyl-2-oxobutanoic acid + L-Glutamate (R01214, EC 2.6.1.42). Catalysed by branched-chain amino acid aminotransferase: MW046_10810, MW046_11895.
Step 6: New starting compound: 2-Oxobutanoate => (S)-2-Aceto-2-hydroxybutanoate. Pyruvate + 2-Oxobutanoate <=> (S)-2-Aceto-2-hydroxybutanoate + CO2 (R08648, EC 2.2.1.6). Catalysed by acetolactate synthase I/II/III large subunit: MW046_02700, ilvB, MW046_15075; acetolactate synthase I/III small subunit: ilvN.
Step 7: (S)-2-Aceto-2-hydroxybutanoate <=> (R)-3-Hydroxy-3-methyl-2-oxopentanoate (R05069, EC 1.1.1.86). Catalysed by ketol-acid reductoisomerase: ilvC.
Step 8: (R)-3-Hydroxy-3-methyl-2-oxopentanoate => (R)-2,3-Dihydroxy-3-methylpentanoate. (R)-2,3-Dihydroxy-3-methylpentanoate + NADP+ <=> (R)-3-Hydroxy-3-methyl-2-oxopentanoate + NADPH + H+ (R05068, EC 1.1.1.86). Catalysed by ketol-acid reductoisomerase: ilvC.
Step 9: (R)-2,3-Dihydroxy-3-methylpentanoate => (S)-3-Methyl-2-oxopentanoic acid. (R)-2,3-Dihydroxy-3-methylpentanoate <=> (S)-3-Methyl-2-oxopentanoic acid + H2O (R05070, EC 4.2.1.9). Catalysed by dihydroxy-acid dehydratase: ilvD.
Step 10: (S)-3-Methyl-2-oxopentanoic acid <=> L-Isoleucine. L-Isoleucine + 2-Oxoglutarate <=> (S)-3-Methyl-2-oxopentanoic acid + L-Glutamate (R02199, EC 2.6.1.42). Catalysed by branched-chain amino acid aminotransferase: MW046_10810, MW046_11895.

Reaction sequence 2:
Step 1: Glycerone phosphate <=> D-Glyceraldehyde 3-phosphate. D-Glyceraldehyde 3-phosphate <=> Glycerone phosphate (R01015, EC 5.3.1.1). Catalysed by triosephosphate isomerase (TIM): tpiA (MW046_00910).
Step 2: D-Glyceraldehyde 3-phosphate <=> 3-Phospho-D-glyceroyl phosphate. D-Glyceraldehyde 3-phosphate + Orthophosphate + NAD+ <=> 3-Phospho-D-glyceroyl phosphate + NADH + H+ (R01061, EC 1.2.1.59). Catalysed by glyceraldehyde-3-phosphate dehydrogenase (NAD(P)+) (phosphorylating): MW046_10245. Alternatively: D-Glyceraldehyde 3-phosphate + Orthophosphate + NADP+ <=> 3-Phospho-D-glyceroyl phosphate + NADPH + H+ (R01063, EC 1.2.1.59). Catalysed by glyceraldehyde-3-phosphate dehydrogenase (NAD(P)+) (phosphorylating): MW046_10245.
Step 3: 3-Phospho-D-glyceroyl phosphate <=> 3-Phospho-D-glycerate. ATP + 3-Phospho-D-glycerate <=> ADP + 3-Phospho-D-glyceroyl phosphate (R01512, EC 2.7.2.3). Catalysed by phosphoglycerate kinase: MW046_04530.
Step 4: 3-Phospho-D-glycerate <=> 2-Phospho-D-glycerate. 2-Phospho-D-glycerate <=> 3-Phospho-D-glycerate (R01518, EC 5.4.2.12). Catalysed by 2,3-bisphosphoglycerate-independent phosphoglycerate mutase: gpmI (MW046_04970).
Step 5: 2-Phospho-D-glycerate <=> Phosphoenolpyruvate. 2-Phospho-D-glycerate <=> Phosphoenolpyruvate + H2O (R00658, EC 4.2.1.11). Catalysed by enolase 1/2/3: eno (MW046_02205).
Step 6: Phosphoenolpyruvate => Pyruvate. ATP + Pyruvate <=> ADP + Phosphoenolpyruvate (R00200, EC 2.7.1.40). Catalysed by pyruvate kinase: pyk (MW046_08355).

Reaction sequence 3:
Step 1: Chorismate => Anthranilate. Chorismate + Ammonia <=> Anthranilate + Pyruvate + H2O (R00985, EC 4.1.3.27). Catalysed by anthranilate synthase component I: trpE (MW046_09350), pabB (MW046_10820), MW046_16115; anthranilate synthase component II: MW046_09345, MW046_10815, MW046_16110. Alternatively: Chorismate + L-Glutamine <=> Anthranilate + Pyruvate + L-Glutamate (R00986, EC 4.1.3.27). Catalysed by anthranilate synthase component I: trpE, pabB, MW046_16115; anthranilate synthase component II: MW046_09345, MW046_10815, MW046_16110.
Step 2: Anthranilate => N-(5-Phospho-D-ribosyl)anthranilate. N-(5-Phospho-D-ribosyl)anthranilate + Diphosphate <=> Anthranilate + 5-Phospho-alpha-D-ribose 1-diphosphate (R01073, EC 2.4.2.18). Catalysed by anthranilate phosphoribosyltransferase: trpD (MW046_09360), MW046_09810.
Step 3: N-(5-Phospho-D-ribosyl)anthranilate <=> 1-(2-Carboxyphenylamino)-1-deoxy-D-ribulose 5-phosphate (R03509, EC 5.3.1.24). Catalysed by phosphoribosylanthranilate isomerase: MW046_09355.
Step 4: 1-(2-Carboxyphenylamino)-1-deoxy-D-ribulose 5-phosphate => Indoleglycerol phosphate. 1-(2-Carboxyphenylamino)-1-deoxy-D-ribulose 5-phosphate <=> Indoleglycerol phosphate + CO2 + H2O (R03508, EC 4.1.1.48). Catalysed by indole-3-glycerol phosphate synthase: MW046_10375.
Step 5: Indoleglycerol phosphate => L-Tryptophan. L-Serine + Indoleglycerol phosphate <=> L-Tryptophan + D-Glyceraldehyde 3-phosphate + H2O (R02722, EC 4.2.1.20). Catalysed by tryptophan synthase alpha chain: trpA (MW046_10365); tryptophan synthase beta chain: trpB (MW046_10370), trpB (MW046_18275).

Reaction sequence 4:
Step 1: L-Aspartate => 4-Phospho-L-aspartate. ATP + L-Aspartate <=> ADP + 4-Phospho-L-aspartate (R00480, EC 2.7.2.4). Catalysed by aspartate kinase: MW046_07780.
Step 2: 4-Phospho-L-aspartate => L-Aspartate 4-semialdehyde. L-Aspartate 4-semialdehyde + Orthophosphate + NADP+ <=> 4-Phospho-L-aspartate + NADPH + H+ (R02291, EC 1.2.1.11). Catalysed by aspartate-semialdehyde dehydrogenase: asd (MW046_04895).
Step 3: L-Aspartate 4-semialdehyde => L-Homoserine. L-Homoserine + NAD+ <=> L-Aspartate 4-semialdehyde + NADH + H+ (R01773, EC 1.1.1.3). Catalysed by homoserine dehydrogenase: MW046_06400. Alternatively: L-Homoserine + NADP+ <=> L-Aspartate 4-semialdehyde + NADPH + H+ (R01775, EC 1.1.1.3). Catalysed by homoserine dehydrogenase: MW046_06400.
Step 4: L-Homoserine => O-Phospho-L-homoserine. ATP + L-Homoserine <=> ADP + O-Phospho-L-homoserine (R01771, EC 2.7.1.39). Catalysed by homoserine kinase: MW046_03225.
Step 5: O-Phospho-L-homoserine => L-Threonine. O-Phospho-L-homoserine + H2O <=> L-Threonine + Orthophosphate (R01466, EC 4.2.3.1). Catalysed by threonine synthase: MW046_04840, thrC (MW046_06645), MW046_18030.

Reaction sequence 5:
Step 1: L-Glutamate => LysW-L-glutamate. L-Glutamate + alpha-Aminoadipate carrier protein LysW + ATP <=> LysW-L-glutamate + ADP + Orthophosphate (R10929, EC 6.3.2.60). Catalysed by glutamate---[amino group carrier protein] ligase: lysX (MW046_06605).
Step 2: LysW-L-glutamate => LysW-L-glutamyl 5-phosphate. LysW-L-glutamate + ATP <=> LysW-L-glutamyl 5-phosphate + ADP (R10930, EC 2.7.2.19). Catalysed by [amino group carrier protein]-L-2-aminoadipate/L-glutamate 6-kinase: MW046_06595.
Step 3: LysW-L-glutamyl 5-phosphate => LysW-L-glutamate 5-semialdehyde. LysW-L-glutamyl 5-phosphate + NADPH + H+ <=> LysW-L-glutamate 5-semialdehyde + NADP+ + Orthophosphate (R10931, EC 1.2.1.106). Catalysed by [amino group carrier protein]-6-phospho-L-2-aminoadipate/5-phospho-L-glutamate reductase: argC (MW046_06600).
Step 4: LysW-L-glutamate 5-semialdehyde => LysW-L-ornithine. LysW-L-glutamate 5-semialdehyde + L-Glutamate <=> LysW-L-ornithine + 2-Oxoglutarate (R10932, EC 2.6.1.-). Catalysed by [amino-group carrier protein]-gamma-(L-lysyl/L-ornithyl)-L-glutamate aminotransferase: MW046_06590.
Step 5: LysW-L-ornithine => L-Ornithine. LysW-L-ornithine + H2O <=> L-Ornithine + alpha-Aminoadipate carrier protein LysW (R10933, EC 3.5.1.132). Catalysed by [amino group carrier protein]-lysine/ornithine hydrolase: MW046_06585.

Reaction sequence 6:
Step 1: Pyruvate => (R)-2-Methylmalate. Acetyl-CoA + Pyruvate + H2O <=> (R)-2-Methylmalate + CoA (R07399, EC 2.3.3.21). Catalysed by (R)-citramalate synthase: MW046_05960.
Step 2: (R)-2-Methylmalate => 2-Methylmaleate. (R)-2-Methylmalate <=> 2-Methylmaleate + H2O (R03896, EC 4.2.1.35). Catalysed by 3-isopropylmalate/(R)-2-methylmalate dehydratase large subunit: leuC (MW046_12550); 3-isopropylmalate/(R)-2-methylmalate dehydratase small subunit: leuD (MW046_12545).
Step 3: 2-Methylmaleate => D-erythro-3-Methylmalate. 2-Methylmaleate + H2O <=> D-erythro-3-Methylmalate (R03898, EC 4.2.1.35). Catalysed by 3-isopropylmalate/(R)-2-methylmalate dehydratase large subunit: leuC; 3-isopropylmalate/(R)-2-methylmalate dehydratase small subunit: leuD.
Step 4: D-erythro-3-Methylmalate => 2-Oxobutanoate. 2-Oxobutanoate + CO2 + NADH + H+ <=> D-erythro-3-Methylmalate + NAD+ (R00994, EC 1.1.1.85). Catalysed by 3-isopropylmalate dehydrogenase: MW046_12540.

Reaction sequence 7:
Step 1: Oxaloacetate + Acetyl-CoA => Citrate. Citrate + CoA <=> Acetyl-CoA + H2O + Oxaloacetate (R00351, EC 2.3.3.1). Catalysed by citrate synthase: MW046_06120.
Step 2: Citrate => Isocitrate. Citrate <=> cis-Aconitate + H2O (R01325, EC 4.2.1.3). Catalysed by aconitate hydratase: MW046_03905. Then: Isocitrate <=> cis-Aconitate + H2O (R01900, EC 4.2.1.3). Catalysed by aconitate hydratase: MW046_03905. Alternatively: Citrate <=> Isocitrate (R01324, EC 4.2.1.3). Catalysed by aconitate hydratase: MW046_03905.
Step 3: Isocitrate => 2-Oxoglutarate. Isocitrate + NADP+ <=> Oxalosuccinate + NADPH + H+ (R01899, EC 1.1.1.42). Catalysed by isocitrate dehydrogenase: icd (MW046_07230). Then: Oxalosuccinate <=> 2-Oxoglutarate + CO2 (R00268, EC 1.1.1.42). Catalysed by isocitrate dehydrogenase: icd. Alternatively: Isocitrate + NADP+ <=> 2-Oxoglutarate + CO2 + NADPH + H+ (R00267, EC 1.1.1.42). Catalysed by isocitrate dehydrogenase: icd.

Reaction sequence 8:
Step 1: Carbamoyl phosphate + L-Ornithine => L-Citrulline. Carbamoyl phosphate + L-Ornithine <=> Orthophosphate + L-Citrulline (R01398, EC 2.1.3.3). Catalysed by ornithine carbamoyltransferase: argF (MW046_06580).
Step 2: L-Citrulline + L-Aspartate => N-(L-Arginino)succinate. ATP + L-Citrulline + L-Aspartate <=> AMP + Diphosphate + N-(L-Arginino)succinate (R01954, EC 6.3.4.5). Catalysed by argininosuccinate synthase: MW046_06620.
Step 3: N-(L-Arginino)succinate => L-Arginine + Fumarate. N-(L-Arginino)succinate <=> Fumarate + L-Arginine (R01086, EC 4.3.2.1). Catalysed by argininosuccinate lyase: argH (MW046_06615).

Reaction sequence 9:
Step 1: L-Serine => O-Acetyl-L-serine. L-Serine + Acetyl-CoA <=> O-Acetyl-L-serine + CoA (R00586, EC 2.3.1.30). Catalysed by serine O-acetyltransferase: cysE (MW046_08335).
Step 2: O-Acetyl-L-serine + Hydrogen sulfide => L-Cysteine. O-Acetyl-L-serine + Hydrogen sulfide <=> L-Cysteine + Acetate (R00897, EC 2.5.1.47). Catalysed by cysteine synthase: MW046_04965, MW046_09260, MW046_14550.

Reaction sequence 10 (genes listed for only part of it):
Step 1: L-Aspartate => 4-Phospho-L-aspartate. Reaction R00480 (MW046_07780), as in step 1 of reaction sequence 4.
Step 2: 4-Phospho-L-aspartate => L-Aspartate 4-semialdehyde. Reaction R02291 (asd), as in step 2 of reaction sequence 4.
Step 3: L-Aspartate 4-semialdehyde => (2S,4S)-4-Hydroxy-2,3,4,5-tetrahydrodipicolinate. L-Aspartate 4-semialdehyde + Pyruvate <=> (2S,4S)-4-Hydroxy-2,3,4,5-tetrahydrodipicolinate + H2O (R10147, EC 4.3.3.7). Catalysed by 4-hydroxy-tetrahydrodipicolinate synthase: dapA (MW046_04265), MW046_13575, MW046_14895, MW046_14955.
Step 4: (2S,4S)-4-Hydroxy-2,3,4,5-tetrahydrodipicolinate => 2,3,4,5-Tetrahydrodipicolinate. 2,3,4,5-Tetrahydrodipicolinate + NAD+ + H2O <=> (2S,4S)-4-Hydroxy-2,3,4,5-tetrahydrodipicolinate + NADH + H+ (R04198, EC 1.17.1.8). Catalysed by 4-hydroxy-tetrahydrodipicolinate reductase: dapB (MW046_04270). Alternatively: 2,3,4,5-Tetrahydrodipicolinate + NADP+ + H2O <=> (2S,4S)-4-Hydroxy-2,3,4,5-tetrahydrodipicolinate + NADPH + H+ (R04199, EC 1.17.1.8). Catalysed by 4-hydroxy-tetrahydrodipicolinate reductase: dapB.
Step 5: 2,3,4,5-Tetrahydrodipicolinate => N-Succinyl-2-L-amino-6-oxoheptanedioate. Succinyl-CoA + 2,3,4,5-Tetrahydrodipicolinate + H2O <=> CoA + N-Succinyl-2-L-amino-6-oxoheptanedioate (R04365, EC 2.3.1.117). Catalysed by 2,3,4,5-tetrahydropyridine-2,6-dicarboxylate N-succinyltransferase: MW046_04275.
Step 6: N-Succinyl-2-L-amino-6-oxoheptanedioate => N-Succinyl-LL-2,6-diaminoheptanedioate. Reaction R04475. No gene is listed for this step.
Step 7: N-Succinyl-LL-2,6-diaminoheptanedioate => LL-2,6-Diaminoheptanedioate. N-Succinyl-LL-2,6-diaminoheptanedioate + H2O <=> Succinate + LL-2,6-Diaminoheptanedioate (R02734, EC 3.5.1.18). Catalysed by succinyl-diaminopimelate desuccinylase: MW046_04290.
Step 8: LL-2,6-Diaminoheptanedioate <=> meso-2,6-Diaminoheptanedioate (R02735, EC 5.1.1.7). Catalysed by diaminopimelate epimerase: dapF (MW046_04285).
Step 9: meso-2,6-Diaminoheptanedioate => L-Lysine. meso-2,6-Diaminoheptanedioate <=> L-Lysine + CO2 (R00451, EC 4.1.1.20). Catalysed by diaminopimelate decarboxylase: lysA (MW046_04280).

Reaction sequence 11 (genes listed for only part of it):
Step 1: L-Aspartate => 4-Phospho-L-aspartate. Reaction R00480 (MW046_07780), as in step 1 of reaction sequence 4.
Step 2: 4-Phospho-L-aspartate => L-Aspartate 4-semialdehyde. Reaction R02291 (asd), as in step 2 of reaction sequence 4.
Step 3: L-Aspartate 4-semialdehyde => L-Homoserine. Reaction R01773 (MW046_06400), as in step 3 of reaction sequence 4. Alternatively: Reaction R01775 (MW046_06400), as in step 3 of reaction sequence 4.
Step 4: L-Homoserine => O-Succinyl-L-homoserine. Succinyl-CoA + L-Homoserine <=> CoA + O-Succinyl-L-homoserine (R01777, EC 2.3.1.46). Catalysed by homoserine O-acetyltransferase/O-succinyltransferase: metX (MW046_05140).
Step 5: O-Succinyl-L-homoserine => L-Cystathionine. Reaction R03260. No gene is listed for this step.
Step 6: From the product of step 3: L-Homoserine => O-Phospho-L-homoserine. Reaction R01771 (MW046_03225), as in step 4 of reaction sequence 4.
Step 7: O-Phospho-L-homoserine => L-Cystathionine. Reaction R13363. No gene is listed for this step.
Step 8: L-Cystathionine => L-Homocysteine. Reaction R01286. No gene is listed for this step.
Step 9: L-Homocysteine => L-Methionine. 5-Methyltetrahydropteroyltri-L-glutamate + L-Homocysteine <=> Tetrahydropteroyltri-L-glutamate + L-Methionine (R04405, EC 2.1.1.14). Catalysed by 5-methyltetrahydropteroyltriglutamate--homocysteine methyltransferase: MW046_01485, MW046_01490, MW046_18355.

Reaction sequence 12 (genes listed for only part of it):
Step 1: 5-Phospho-alpha-D-ribose 1-diphosphate => 1-(5-Phospho-D-ribosyl)-ATP. 1-(5-Phospho-D-ribosyl)-ATP + Diphosphate <=> ATP + 5-Phospho-alpha-D-ribose 1-diphosphate (R01071, EC 2.4.2.17). Catalysed by ATP phosphoribosyltransferase: hisG (MW046_08595).
Step 2: 1-(5-Phospho-D-ribosyl)-ATP => Phosphoribosyl-AMP. Reaction R04035. No gene is listed for this step.
Step 3: Phosphoribosyl-AMP => 5-(5-Phospho-D-ribosylaminoformimino)-1-(5-phosphoribosyl)-imidazole-4-carboxamide. Phosphoribosyl-AMP + H2O <=> 5-(5-Phospho-D-ribosylaminoformimino)-1-(5-phosphoribosyl)-imidazole-4-carboxamide (R04037, EC 3.5.4.19). Catalysed by phosphoribosyl-AMP cyclohydrolase: hisI (MW046_04245).
Step 4: 5-(5-Phospho-D-ribosylaminoformimino)-1-(5-phosphoribosyl)-imidazole-4-carboxamide <=> N-(5'-Phospho-D-1'-ribulosylformimino)-5-amino-1-(5''-phospho-D-ribosyl)-4-imidazolecarboxamide (R04640, EC 5.3.1.16). Catalysed by phosphoribosylformimino-5-aminoimidazole carboxamide ribotide isomerase: hisA (MW046_08230).
Step 5: N-(5'-Phospho-D-1'-ribulosylformimino)-5-amino-1-(5''-phospho-D-ribosyl)-4-imidazolecarboxamide => D-erythro-1-(Imidazol-4-yl)glycerol 3-phosphate. N-(5'-Phospho-D-1'-ribulosylformimino)-5-amino-1-(5''-phospho-D-ribosyl)-4-imidazolecarboxamide + L-Glutamine <=> D-erythro-1-(Imidazol-4-yl)glycerol 3-phosphate + 1-(5'-Phosphoribosyl)-5-amino-4-imidazolecarboxamide + L-Glutamate (R04558, EC 4.3.2.10). Catalysed by imidazole glycerol-phosphate synthase subunit HisF: hisF (MW046_00785); imidazole glycerol-phosphate synthase subunit HisH: hisH (MW046_04085).
Step 6: D-erythro-1-(Imidazol-4-yl)glycerol 3-phosphate => 3-(Imidazol-4-yl)-2-oxopropyl phosphate. D-erythro-1-(Imidazol-4-yl)glycerol 3-phosphate <=> 3-(Imidazol-4-yl)-2-oxopropyl phosphate + H2O (R03457, EC 4.2.1.19). Catalysed by imidazoleglycerol-phosphate dehydratase: hisB (MW046_06520).
Step 7: 3-(Imidazol-4-yl)-2-oxopropyl phosphate => L-Histidinol phosphate. L-Histidinol phosphate + 2-Oxoglutarate <=> 3-(Imidazol-4-yl)-2-oxopropyl phosphate + L-Glutamate (R03243, EC 2.6.1.9). Catalysed by histidinol-phosphate aminotransferase: hisC (MW046_00930).
Step 8: L-Histidinol phosphate => L-Histidinol. Reaction R03013. No gene is listed for this step.
Step 9: L-Histidinol => L-Histidinal. L-Histidinol + NAD+ <=> L-Histidinal + NADH + H+ (R03012, EC 1.1.1.23). Catalysed by histidinol dehydrogenase: hisD (MW046_11830).
Step 10: L-Histidinal => L-Histidine. L-Histidinal + H2O + NAD+ <=> L-Histidine + NADH + H+ (R01163, EC 1.1.1.23). Catalysed by histidinol dehydrogenase: hisD.

Reaction sequence 13 (genes listed for only part of it):
Step 1: Phosphoenolpyruvate + D-Erythrose 4-phosphate => 2-Dehydro-3-deoxy-D-arabino-heptonate 7-phosphate. Reaction R01826. No gene is listed for this step.
Step 2: 2-Dehydro-3-deoxy-D-arabino-heptonate 7-phosphate => 3-Dehydroquinate. Reaction R03083. No gene is listed for this step.
Step 3: 3-Dehydroquinate => 3-Dehydroshikimate. 3-Dehydroquinate <=> 3-Dehydroshikimate + H2O (R03084, EC 4.2.1.10). Catalysed by 3-dehydroquinate dehydratase I: MW046_06130.
Step 4: 3-Dehydroshikimate => Shikimate. Shikimate + NADP+ <=> 3-Dehydroshikimate + NADPH + H+ (R02413, EC 1.1.1.25). Catalysed by shikimate dehydrogenase: MW046_10830.
Step 5: Shikimate => Shikimate 3-phosphate. ATP + Shikimate <=> ADP + Shikimate 3-phosphate (R02412, EC 2.7.1.71). Catalysed by shikimate kinase: MW046_00475.
Step 6: Shikimate 3-phosphate => 5-O-(1-Carboxyvinyl)-3-phosphoshikimate. Phosphoenolpyruvate + Shikimate 3-phosphate <=> Orthophosphate + 5-O-(1-Carboxyvinyl)-3-phosphoshikimate (R03460, EC 2.5.1.19). Catalysed by 3-phosphoshikimate 1-carboxyvinyltransferase: aroA (MW046_09025).
Step 7: 5-O-(1-Carboxyvinyl)-3-phosphoshikimate => Chorismate. 5-O-(1-Carboxyvinyl)-3-phosphoshikimate <=> Chorismate + Orthophosphate (R01714, EC 4.2.3.5). Catalysed by chorismate synthase: aroC (MW046_11910).

Reaction sequence 14 (genes listed for only part of it):
Step 1: L-2-Aminoadipate => LysW-gamma-L-alpha-aminoadipate. Reaction R09775. No gene is listed for this step.
Step 2: LysW-gamma-L-alpha-aminoadipate => LysW-gamma-L-alpha-aminoadipyl 6-phosphate. LysW-gamma-L-alpha-aminoadipate + ATP <=> LysW-gamma-L-alpha-aminoadipyl 6-phosphate + ADP (R09776, EC 2.7.2.17). Catalysed by [amino group carrier protein]-L-2-aminoadipate/L-glutamate 6-kinase: MW046_06595.
Step 3: LysW-gamma-L-alpha-aminoadipyl 6-phosphate => LysW-gamma-L-alpha-aminoadipate 6-semialdehyde. LysW-gamma-L-alpha-aminoadipyl 6-phosphate + NADPH + H+ <=> LysW-gamma-L-alpha-aminoadipate 6-semialdehyde + NADP+ + Orthophosphate (R09777, EC 1.2.1.103). Catalysed by [amino group carrier protein]-6-phospho-L-2-aminoadipate/5-phospho-L-glutamate reductase: argC.
Step 4: LysW-gamma-L-alpha-aminoadipate 6-semialdehyde => LysW-gamma-L-lysine. LysW-gamma-L-alpha-aminoadipate 6-semialdehyde + L-Glutamate <=> LysW-gamma-L-lysine + 2-Oxoglutarate (R09778, EC 2.6.1.118). Catalysed by [amino-group carrier protein]-gamma-(L-lysyl/L-ornithyl)-L-glutamate aminotransferase: MW046_06590.
Step 5: LysW-gamma-L-lysine => L-Lysine. LysW-gamma-L-lysine + H2O <=> L-Lysine + alpha-Aminoadipate carrier protein LysW (R09779, EC 3.5.1.130). Catalysed by [amino group carrier protein]-lysine/ornithine hydrolase: MW046_06585.

Reaction sequence 15:
Step 1: Chorismate <=> Prephenate (R01715, EC 5.4.99.5). Catalysed by chorismate mutase: MW046_00480.
Step 2: Prephenate => Phenylpyruvate. Prephenate <=> Phenylpyruvate + H2O + CO2 (R01373, EC 4.2.1.51). Catalysed by prephenate dehydratase: pheA (MW046_07880).
Step 3: Phenylpyruvate => L-Phenylalanine. L-Phenylalanine + 2-Oxoglutarate <=> Phenylpyruvate + L-Glutamate (R00694, EC 2.6.1.1, 2.6.1.9). Catalysed by aspartate aminotransferase: MW046_05570, MW046_06925; histidinol-phosphate aminotransferase: hisC.

Reaction sequence 16:
Step 1: Chorismate => Prephenate. Reaction R01715 (MW046_00480), as in step 1 of reaction sequence 15.
Step 2: Prephenate => 3-(4-Hydroxyphenyl)pyruvate. Prephenate + NAD+ <=> 3-(4-Hydroxyphenyl)pyruvate + CO2 + NADH + H+ (R01728, EC 1.3.1.12). Catalysed by prephenate dehydrogenase: MW046_00270.
Step 3: 3-(4-Hydroxyphenyl)pyruvate => L-Tyrosine. L-Tyrosine + 2-Oxoglutarate <=> 3-(4-Hydroxyphenyl)pyruvate + L-Glutamate (R00734, EC 2.6.1.1, 2.6.1.9). Catalysed by aspartate aminotransferase: MW046_05570, MW046_06925; histidinol-phosphate aminotransferase: hisC.

Reaction sequence 17 (genes listed for only part of it):
Step 1: 3-Phospho-D-glycerate <=> 3-Phosphonooxypyruvate. 3-Phospho-D-glycerate + NAD+ <=> 3-Phosphonooxypyruvate + NADH + H+ (R01513, EC 1.1.1.95). Catalysed by D-3-phosphoglycerate dehydrogenase / 2-oxoglutarate reductase: serA (MW046_05160), MW046_16980.
Step 2: 3-Phosphonooxypyruvate <=> O-Phospho-L-serine. Reaction R04173. No gene is listed for this step.
Step 3: O-Phospho-L-serine => L-Serine. O-Phospho-L-serine + H2O <=> L-Serine + Orthophosphate (R00582, EC 3.1.3.3). Catalysed by phosphoserine phosphatase: serB (MW046_05150).

Further reactions:
- N-Acetyl-L-citrulline => L-Citrulline. N-Acetyl-L-citrulline + H2O <=> Acetate + L-Citrulline (R09107, EC 3.5.1.16). Catalysed by acetylornithine deacetylase: MW046_07325.
- L-Threonine => 2-Oxobutanoate. L-Threonine <=> 2-Oxobutanoate + Ammonia (R00996, EC 4.3.1.19). Catalysed by threonine dehydratase: ilvA (MW046_06125), ilvA (MW046_07385), MW046_12980, ilvA (MW046_16080).
- L-Methionine => S-Adenosyl-L-methionine. Orthophosphate + Diphosphate + S-Adenosyl-L-methionine <=> ATP + L-Methionine + H2O (R00177, EC 2.5.1.6). Catalysed by S-adenosylmethionine synthetase: MW046_01360.
- L-Cystathionine => L-Cysteine. L-Cystathionine + H2O <=> L-Cysteine + Ammonia + 2-Oxobutanoate (R01001, EC 4.4.1.1). Catalysed by cystathionine gamma-lyase: MW046_17030.
- N-Acetylornithine => L-Ornithine. N-Acetylornithine + H2O <=> Acetate + L-Ornithine (R00669, EC 3.5.1.16). Catalysed by acetylornithine deacetylase: MW046_07325.
- L-Arginine => L-Ornithine + Urea. L-Arginine + H2O <=> L-Ornithine + Urea (R00551, EC 3.5.3.1). Catalysed by arginase: rocF (MW046_09530).
- D-Ribulose 5-phosphate <=> D-Ribose 5-phosphate. D-Ribose 5-phosphate <=> D-Ribulose 5-phosphate (R01056, EC 5.3.1.6). Catalysed by ribose 5-phosphate isomerase A: rpiA (MW046_09215).
- D-Fructose 1,6-bisphosphate <=> D-Glyceraldehyde 3-phosphate. D-Fructose 1,6-bisphosphate <=> Glycerone phosphate + D-Glyceraldehyde 3-phosphate (R01068, EC 4.1.2.13). Catalysed by fructose-bisphosphate aldolase, class I: MW046_06280; fructose-bisphosphate aldolase / 2-amino-3,7-dideoxy-D-threo-hept-6-ulosonate synthase: MW046_10360.
- L-Arogenate => L-Phenylalanine. L-Arogenate <=> L-Phenylalanine + H2O + CO2 (R00691, EC 4.2.1.51). Catalysed by prephenate dehydratase: pheA.
- D-Ribose 5-phosphate => 5-Phospho-alpha-D-ribose 1-diphosphate. ATP + D-Ribose 5-phosphate <=> AMP + 5-Phospho-alpha-D-ribose 1-diphosphate (R01049, EC 2.7.6.1). Catalysed by ribose-phosphate pyrophosphokinase: prs (MW046_09525).
- L-Aspartate 4-semialdehyde => L-2,4-Diaminobutanoate. L-Glutamate + L-Aspartate 4-semialdehyde <=> 2-Oxoglutarate + L-2,4-Diaminobutanoate (R06977, EC 2.6.1.76). Catalysed by diaminobutyrate-2-oxoglutarate transaminase: MW046_08490.
- 3-Methyl-2-oxobutanoic acid => alpha-Isopropylmalate. alpha-Isopropylmalate + CoA <=> Acetyl-CoA + 3-Methyl-2-oxobutanoic acid + H2O (R01213, EC 2.3.3.13). Catalysed by 2-isopropylmalate synthase: MW046_12575.
- alpha-Isopropylmalate => (2R,3S)-3-Isopropylmalate. (2R,3S)-3-Isopropylmalate <=> alpha-Isopropylmalate (R10170, EC 4.2.1.33). Catalysed by 3-isopropylmalate/(R)-2-methylmalate dehydratase large subunit: leuC; 3-isopropylmalate/(R)-2-methylmalate dehydratase small subunit: leuD.
- (2R,3S)-3-Isopropylmalate => 4-Methyl-2-oxopentanoate. (2R,3S)-3-Isopropylmalate + NAD+ <=> 4-Methyl-2-oxopentanoate + CO2 + NADH + H+ (R10052, EC 1.1.1.85). Catalysed by 3-isopropylmalate dehydrogenase: MW046_12540.
- L-Aspartate <=> Oxaloacetate. L-Aspartate + 2-Oxoglutarate <=> Oxaloacetate + L-Glutamate (R00355, EC 2.6.1.1). Catalysed by aspartate aminotransferase: MW046_05570, MW046_06925.
- L-Aspartate => L-Asparagine. ATP + L-Aspartate + L-Glutamine + H2O <=> AMP + Diphosphate + L-Asparagine + L-Glutamate (R00578, EC 6.3.5.4). Catalysed by asparagine synthase (glutamine-hydrolysing): MW046_09885, MW046_15855.
- L-Glutamate => L-Glutamine. ATP + L-Glutamate + Ammonia <=> ADP + Orthophosphate + L-Glutamine (R00253, EC 6.3.1.2). Catalysed by glutamine synthetase: glnA (MW046_04170), MW046_15305.
- L-Threonine <=> Glycine. L-Threonine <=> Glycine + Acetaldehyde (R00751, EC 4.1.2.48). Catalysed by threonine aldolase: MW046_01210.
- Glycine <=> L-Serine. 5,10-Methylenetetrahydrofolate + Glycine + H2O <=> Tetrahydrofolate + L-Serine (R00945, EC 2.1.2.1). Catalysed by glycine hydroxymethyltransferase: MW046_03570, MW046_16070.
- L-Serine => Pyruvate. L-Serine <=> Pyruvate + Ammonia (R00220, EC 4.3.1.19). Catalysed by threonine dehydratase: ilvA, MW046_12980.
- O-Phospho-L-serine => L-Cysteine. O-Phospho-L-serine + Hydrogen sulfide <=> L-Cysteine + Orthophosphate (R07274, EC 2.5.1.47). Catalysed by cysteine synthase: MW046_04965, MW046_09260, MW046_14550.
- L-Histidinol => L-Histidine. L-Histidinol + 2 NAD+ + H2O <=> L-Histidine + 2 NADH + 2 H+ (R01158, EC 1.1.1.23). Catalysed by histidinol dehydrogenase: hisD.
- L-Leucine <=> 4-Methyl-2-oxopentanoate. L-Leucine + 2-Oxoglutarate <=> 4-Methyl-2-oxopentanoate + L-Glutamate (R01090, EC 2.6.1.42). Catalysed by branched-chain amino acid aminotransferase: MW046_10810, MW046_11895.

Name of this pathway: Biosynthesis of amino acids - Halocatena salina
KEGG pathway haad01230
Class: Pathway map

Modules complete in this genome:
- Valine/isoleucine biosynthesis, pyruvate => valine / 2-oxobutanoate => isoleucine (M00019)
- Cysteine biosynthesis, serine => cysteine (M00021)
- Tryptophan biosynthesis, chorismate => tryptophan (M00023)
- Citrate cycle, first carbon oxidation, oxaloacetate => 2-oxoglutarate (M00010)
- Glycolysis, core module involving three-carbon compounds (M00002)
- PRPP biosynthesis, ribose-5P => PRPP (M00005)
- Threonine biosynthesis, aspartate => homoserine => threonine (M00018)
- Ornithine biosynthesis, mediated by LysW, glutamate => ornithine (M00763)
- Isoleucine biosynthesis, pyruvate => 2-oxobutanoate (M00535)
- Isoleucine biosynthesis, threonine => 2-oxobutanoate => isoleucine (M00570)
- Leucine biosynthesis, 2-oxoisovalerate => 2-oxoisocaproate (M00432)
- Arginine biosynthesis, ornithine => arginine (M00844)
